De Novo Triacylglycerol Biosynthesis TG(20:1(11Z)/18:3(9Z,12Z,15Z)/20:4(8Z,11Z,14Z,17Z)) (SMP0022910, PW023785)

Organism: Homo sapiens
Category: Metabolite Pathway / Metabolic

Summary
A triglyceride (TG, triacylglycerol, TAG, or triacylglyceride) is an ester derived from glycerol and three fatty acids. Triglycerides are the main constituents of body fat in humans and other animals, as well as vegetable fat. They are also present in the blood to enable the bidirectional transference of adipose fat and blood glucose from the liver, and are a major component of human skin oils. (Wikipedia) De novo biosynthesis of triglycerides is also known as the phosphatidic acid pathway, and it is mainly associated with the liver and adipose tissue. All membrane-localized enzymes are coloured dark green in the image. First, dihydroxyacetone phosphate (or glycerone phosphate) from glycolysis is used by the cytosolic enzyme glycerol-3-phosphate dehydrogenase [NAD(+)] to synthesize sn-glycerol 3-phosphate. Second, the mitochondrial outer membrane enzyme glycerol-3-phosphate acyltransferase esterifies an acyl-group to the sn-1 position of sn-glycerol 3-phosphate to form 1-acyl-sn-glycerol 3-phosphate (lysophosphatidic acid or LPA). The next three steps are localized to the endoplasmic reticulum membrane. The enzyme 1-acyl-sn-glycerol-3-phosphate acyltransferase converts LPA into phosphatidic acid (1,2-diacyl-sn-glycerol 3-phosphate) by esterifying an acyl-group to the sn-2 position of the glycerol backbone. Next, magnesium-dependent phosphatidate phosphatase catalyzes the conversion of phosphatidic acid into diacylglycerol. Last, the enzyme diacylglycerol O-acyltransferase synthesizes triacylglycerol from diacylglycerol and a fatty acyl-CoA.

Reactions and transport
1. NADH + Dihydroxyacetone phosphate + Hydrogen Ion => NAD + Glycerol 3-phosphate; enzyme: Glycerol-3-phosphate dehydrogenase [NAD(+)], cytoplasmic (GPD1)
2. Gondoyl-CoA + Glycerol 3-phosphate => Coenzyme A + LPA(20:1(11Z)/0:0); enzyme: Glycerol-3-phosphate acyltransferase 1, mitochondrial (GPAM)
3. LPA(20:1(11Z)/0:0) + alpha-Linolenoyl-CoA => Coenzyme A + PA(20:1(11Z)/18:3(9Z,12Z,15Z)); enzyme: 1-acyl-sn-glycerol-3-phosphate acyltransferase alpha (AGPAT1)
4. Water + PA(20:1(11Z)/18:3(9Z,12Z,15Z)) => DG(20:1(11Z)/18:3(9Z,12Z,15Z)/0:0) + Phosphate; enzyme: Phosphatidate phosphatase LPIN1 (LPIN1)
5. DG(20:1(11Z)/18:3(9Z,12Z,15Z)/0:0) + Eicosatetraenoyl-CoA => Coenzyme A + TG(20:1(11Z)/18:3(9Z,12Z,15Z)/20:4(8Z,11Z,14Z,17Z)); enzyme: Diacylglycerol O-acyltransferase 1 (DGAT1)

Linked pathways
Glycolysis via Dihydroxyacetone phosphate

Proteins
Glycerol-3-phosphate acyltransferase 1, mitochondrial (GPAM, Q9HCL2); Glycerol-3-phosphate dehydrogenase [NAD(+)], cytoplasmic (GPD1, P21695); 1-acyl-sn-glycerol-3-phosphate acyltransferase alpha (AGPAT1, Q99943); Diacylglycerol O-acyltransferase 1 (DGAT1, O75907); Phosphatidate phosphatase LPIN1 (LPIN1, Q14693)

Metabolites
Coenzyme A; DG(20:1(11Z)/18:3(9Z,12Z,15Z)/0:0); Dihydroxyacetone phosphate; Eicosatetraenoyl-CoA; Glycerol 3-phosphate; Gondoyl-CoA; Hydrogen Ion; LPA(20:1(11Z)/0:0); NAD; NADH; PA(20:1(11Z)/18:3(9Z,12Z,15Z)); Phosphate; TG(20:1(11Z)/18:3(9Z,12Z,15Z)/20:4(8Z,11Z,14Z,17Z)); Water; alpha-Linolenoyl-CoA

References
PMID 18238778, PMID 21873652, PMID 16214399, PMID 8944226, PMID 24549054, PMID 7772607, PMID 14702039, PMID 17974005